Mada85 (Talon-Jost/SynCom): phosphatidylinositol biosynthesis I (bacteria)
Organism: an organism or community that the file does not name
4 reactions and 1 gene.

reaction | equation | compartment | EC | gene rule | PMID
1D-myo-inositol-3-phosphate lyase (isomerizing) | D-glucose-6-phosphate ⇌ Inositol 3-phosphate | cytosol | 5.5.1.4 | gnl_DSMZ_unitig_0_quiver_consensus_3326193_3327296 | -
1D-myo-inositol-3-phosphate lyase (isomerizing) | 6-O-phosphonato-alpha-D-glucopyranose ⇌ Inositol 3-phosphate | cytosol | 5.5.1.4 | gnl_DSMZ_unitig_0_quiver_consensus_3326193_3327296 | -
1D-myo-inositol-3-phosphate lyase (isomerizing) | beta-D-Glucose 6-phosphate ⇌ Inositol 3-phosphate | cytosol | 5.5.1.4 | gnl_DSMZ_unitig_0_quiver_consensus_3326193_3327296 | -
myo-Inositol Synthesis | H2O + D-glucose-6-phosphate → Phosphate + L-Inositol | cytosol | 5.5.1.4 | gnl_DSMZ_unitig_0_quiver_consensus_3326193_3327296 | -